One subsystem of Path2Models BMID000000140369, a genome-scale metabolic model of Photobacterium profundum SS9: 15 reactions and 17 genes.
The model assigns no subsystems; reactions are grouped by the KEGG pathway of their KEGG reaction, so a group may be only a fragment of its pathway. Arrows are two-way because the pipeline did not curate directions.

- ATP + L-aspartate(1-) ⇌ 4-phosphonato-L-aspartic acid(2-) + ADP in the intracellular. ATP:L-aspartate 4-phosphotransferase (EC 2.7.2.4), encoded by PBPRA0262 or PBPRA0552 or PBPRA3066 or PBPRA3293 or PBPRB1487. KEGG R00480.
- H(+) + 4-phosphonato-L-aspartic acid(2-) + NADPH ⇌ L-aspartate 4-semialdehyde + NADP(+) + phosphate in the intracellular. L-Aspartate-4-semialdehyde:NADP+ oxidoreductase (phosphorylating) (EC 1.2.1.11), encoded by PBPRA2579 or PBPRA2655. KEGG R02291.
- H(+) + NADH(2-) + L-aspartate 4-semialdehyde ⇌ L-homoserine zwitterion + NAD(+) in the intracellular. L-Homoserine:NAD+ oxidoreductase (EC 1.1.1.3), encoded by PBPRA0262 or PBPRA0552. KEGG R01773.
- H(+) + L-aspartate 4-semialdehyde + NADPH ⇌ L-homoserine zwitterion + NADP(+) in the intracellular. L-homoserine:NADP+ oxidoreductase (EC 1.1.1.3), encoded by PBPRA0262 or PBPRA0552. KEGG R01775.
- H(+) + NADPH + (S)-2,3-dihydrodipicolinate ⇌ (S)-2,3,4,5-tetrahydrodipicolinate(2-) + NADP(+) in the intracellular. 2,3,4,5-Tetrahydrodipicolinate:NADP+ oxidoreductase (EC 1.3.1.26), encoded by PBPRA0595. KEGG R04199.
- H(+) + NADH(2-) + (S)-2,3-dihydrodipicolinate ⇌ (S)-2,3,4,5-tetrahydrodipicolinate(2-) + NAD(+) in the intracellular. 2,3,4,5-Tetrahydrodipicolinate:NAD+ oxidoreductase (EC 1.3.1.26), encoded by PBPRA0595. KEGG R04198.
- H2O + L-saccharopine + NAD(+) ⇌ H(+) + NADH(2-) + 2-oxoglutarate + L-lysinium(1+) in the intracellular. N6-(L-1,3-Dicarboxypropyl)-L-lysine:NAD+ oxidoreductase (L-lysine-forming) (EC 1.5.1.7), encoded by PBPRB1102. KEGG R00715.
- L-2-succinylamino-6-oxoheptanedioate(3-) + L-glutamate ⇌ N-(3-carboxylatopropionyl)-LL-2,6-diaminopimelate(2-) + 2-oxoglutarate in the intracellular. N-Succinyl-L-2,6-diaminoheptanedioate:2-oxoglutarate amino-transferase (EC 2.6.1.17), encoded by PBPRA0289. KEGG R04475.
- succinate(2-) + (2S,6S)-2,6-diaminopimelic acid dizwitterion ⇌ N-(3-carboxylatopropionyl)-LL-2,6-diaminopimelate(2-) + H2O in the intracellular. N-Succinyl-LL-2,6-diaminoheptanedioate amidohydrolase (EC 3.5.1.18), encoded by PBPRA0844. KEGG R02734.
- H(+) + meso-2,6-diaminopimelic acid dizwitterion ⇌ CO(2) + L-lysinium(1+) in the intracellular. meso-2,6-diaminoheptanedioate carboxy-lyase (L-lysine-forming) (EC 4.1.1.20), encoded by PBPRA3523. KEGG R00451.
- H2O + (S)-2,3,4,5-tetrahydrodipicolinate(2-) + succinyl-CoA(5-) ⇌ CoA + L-2-succinylamino-6-oxoheptanedioate(3-) in the intracellular. Succinyl-CoA:2,3,4,5-tetrahydropyridine-2,6-dicarboxylate N-succinyltransferase (EC 2.3.1.117), encoded by PBPRA3004. KEGG R04365.
- pyruvate + L-aspartate 4-semialdehyde ⇌ H(+) + H2O + (4S)-4-hydroxy-2,3,4,5-tetrahydro-(2S)-dipicolinate in the intracellular. L-aspartate-4-semialdehyde hydro-lyase [adding pyruvate and cyclizing; (2S,4S)-4-hydroxy-2,3,4,5-tetrahydrodipicolinate-forming] (EC 4.3.3.-, 4.3.3.7), encoded by PBPRA2898. KEGG R10147.
- H(+) + UDP-N-acetylmuramoyl-L-alanyl-D-glutamyl-6-carboxy-L-lysyl-D-alanyl-D-alanine + ADP + phosphate ⇌ UDP-N-acetylmuramoyl-L-alanyl-D-gamma-glutamyl-meso-2,6-diaminoheptanedioate(4-) + ATP + D-alanyl-D-alanine in the intracellular. UDP-N-acetylmuramoyl-L-alanyl-D-glutamyl-meso-2,6-diaminoheptanedioate:D-alanyl-D-alanine ligase(ADP-forming) (EC 6.3.2.10, 6.3.2.15), encoded by PBPRA3219. KEGG R04617.
- H(+) + UDP-N-acetylmuramoyl-L-alanyl-D-gamma-glutamyl-meso-2,6-diaminoheptanedioate(4-) + ADP + phosphate ⇌ ATP + meso-2,6-diaminopimelic acid dizwitterion + UDP-N-acetylmuramoyl-L-alanyl-D-glutamate(4-) in the intracellular. UDP-N-acetylmuramoyl-L-alanyl-D-glutamate:(L)-meso-2,6-diaminoheptanedioate gamma-ligase (ADP-forming) (EC 6.3.2.13), encoded by PBPRA3220. KEGG R02788.
- (2S,6S)-2,6-diaminopimelic acid dizwitterion ⇌ meso-2,6-diaminopimelic acid dizwitterion in the intracellular. LL-2,6-Diaminoheptanedioate 2-epimerase (EC 5.1.1.7), encoded by PBPRA3522. KEGG R02735.

Subsystem: Lysine biosynthesis